Drug metabolism in Homo sapiens (part 1 of 2)
Subsystem of ecModel (SysBioChalmers/EnzymeConstrained_humanModels), a genome-scale metabolic model of Homo sapiens. It holds 275 reactions and 50 genes.
The model file names no subsystems; reactions are grouped by the subsystem or pathway that their identifiers have in BiGG, VMH, KEGG or MetaCyc, so a group may be only a fragment of its pathway.

- ATP [cytosol] + H2O [cytosol] + acetaminophen/paracetamol [extracellular] => ADP [cytosol] + H+ [cytosol] + Pi [cytosol] + acetaminophen/paracetamol [cytosol]. uptake of acetaminophen by the hepatocytes, encoded by ABCC3.
- acetaminophen/paracetamol [cytosol] => acetaminophen/paracetamol [endoplasmic reticulum]. ACMPitr, no gene assigned.
- acetaminophen/paracetamol [endoplasmic reticulum] => acetaminophen/paracetamol [cytosol]. ACMPitr (reversible), no gene assigned.
- PAPS [cytosol] + acetaminophen/paracetamol [cytosol] + 0.00224014 prot_P50225 [extracellular] => H+ [cytosol] + PAP [cytosol] + sulphate-conjugate-acetaminophen [cytosol]. sulphation of acetaminophen in hepatocytes (No1), encoded by SULT1A1.
- H+ + NADPH + O2 + acetaminophen/paracetamol => pmet_3OHACMPhr in the endoplasmic reticulum. oxidation of acetaminophen to 3-OH-acetaminophen in hepatocytes (arm), encoded by CYP2E1 or CYP2A6.
- UDP-glucuronate + acetaminophen/paracetamol => pmet_ACMPGLUChr in the endoplasmic reticulum. glucuronidation of acetaminophen in hepatocytes (arm), encoded by UGT1A6 or UGT1A1.
- pitavastatin-glucuronide => 2 glucuronate + pitavastatin-lactone in the endoplasmic reticulum. spontaneous conversion of glucuronide to lactone form of pitavastatin in hepatocytes, encoded by UGT1A6 or UGT2B7 or UGT1A1 or UGT1A3 or UGT1A4.
- 2 H2O [endoplasmic reticulum] + pitavastatin-lactone [endoplasmic reticulum] + 2.20109e-08 prot_Q15166 [extracellular] => 2 H+ [endoplasmic reticulum] + pitavastatin [endoplasmic reticulum]. hydrolysis of latone to free acid form of pitavastatin in hepatocytes (No1), encoded by PON3.
- 2 UDP-glucuronate + pitavastatin => pmet_PTVSTGLUChc in the endoplasmic reticulum. glucuronidation of pitavastatin in hepatocytes (arm), encoded by UGT1A6 or UGT2B7 or UGT1A1 or UGT1A3 or UGT1A4.
- simvastatin-acyl-glucuronide => glucuronate + simvastatin lactone form in the endoplasmic reticulum. spontaneous conversion of glucuronide to lactone form of simvastatin, no gene assigned.
- H+ + NADPH + O2 + simvastatin lactone form => pmet_35DSMVhep in the endoplasmic reticulum. formation of 3,5-dihydrodoil simvastatin (arm), encoded by CYP2D6 or CYP3A5 or CYP2C8 or CYP3A4.
- H+ + NADPH + O2 + simvastatin lactone form => pmet_6HSMVhep in the endoplasmic reticulum. oxidation of simvastatin to 6-beta-hydroxy simvastatin (arm), encoded by CYP2D6 or CYP3A5 or CYP2C8 or CYP3A4.
- H+ + NADPH + O2 + simvastatin lactone form => pmet_6MSMVhep in the endoplasmic reticulum. oxidation of simvastatin to 6-exomethylene lactone form (arm), encoded by CYP2D6 or CYP3A5 or CYP2C8 or CYP3A4.
- H+ + NADPH + O2 + 4-OH-midazolam => pmet_14HMDZALThr in the endoplasmic reticulum. oxidation of 4-OH-midazolam to 1,4-Dihydroxy-midazolam in hepatocytes (arm), encoded by CYP3A5 or CYP3A4.
- H+ + NADPH + O2 + 1'-OH-midazolam => pmet_14HMDZhr in the endoplasmic reticulum. oxidation of 1-OH-midazolam to 1,4-Dihydroxy-midazolam in hepatocytes (arm), encoded by CYP3A5 or CYP3A4.
- UDP-glucuronate + 1'-OH-midazolam => pmet_1HMDGLUChr in the endoplasmic reticulum. glucuronidation of 1-OH-midazolam in enterocytes (arm), encoded by UGT2B4 or UGT2B7 or UGT1A4.
- UDP-glucuronate + 2-hydroxy-atorvastatin-acid / ortho-hydroxy-atorvastatin acid => pmet_2HATVACIDGLUChr in the endoplasmic reticulum. glucuronidation of 2-hydroxy-atorvastatin-acid in hepatocytes (arm), encoded by UGT1A3 or UGT1A4.
- UDP-glucuronate + 2-hydroxy-S-ibuprofen => pmet_2HIBUP_SGLUhep in the endoplasmic reticulum. glucuronidation of S-2-hydroxy ibuprofen (arm), encoded by UGT2B7 or UGT1A3.
- UDP-glucuronate + 3-hydroxy S-ibuprofen => pmet_3HIBUP_SGLUhep in the endoplasmic reticulum. glucuronidation of S-3-hydroxy ibuprofen (arm), encoded by UGT2B7 or UGT1A3.
- UDP-glucuronate + 4-OH-midazolam => pmet_4HMDZGLUChr in the endoplasmic reticulum. glucuronidation of 4-OH-midazolam in enterocytes (arm), encoded by UGT2B4 or UGT2B7 or UGT1A4.
- NADPH + 2 O2 + 6'-exomethylene-simvastatin-lactone form => pmet_6CSMVhep in the endoplasmic reticulum. oxidation of 6-exomethylene simvastatin to 6-beta-hydroxy carboxy simvastatin lactone form (arm), encoded by CYP2D6 or CYP3A5 or CYP2C8 or CYP3A4.
- H+ + NADPH + O2 + AM1 (cyclosporine) => pmet_AM19CSALThr in the endoplasmic reticulum. alternative pathway for formation of AM19 from AM1 in hepatocytes (arm), encoded by CYP3A5 or CYP3A4.
- H2O [endoplasmic reticulum] + cerivastatin-M1-glucuronide [endoplasmic reticulum] + 1.00644e-06 prot_P08236 [extracellular] => glucuronate [endoplasmic reticulum] + cerivastatin-M1 [endoplasmic reticulum]. beta-glucuronidase of cerivastatin-M1-glucuronide to M1 form (No1), encoded by GUSB.
- H+ + NADPH + O2 + cerivastatin-M1 => pmet_CRVS1M24hc in the endoplasmic reticulum. hydroxylation of cerivastatin-M1 to M24 in hepatocytes (arm), encoded by CYP2C8 or CYP3A4.
- UDP-glucuronate + cerivastatin-M1 => pmet_CVM1GLUChc in the endoplasmic reticulum. glucuronidation of cerivastatin-M1 (arm), encoded by UGT1A1 or UGT1A3.
- H2O [endoplasmic reticulum] + cerivastatin-M23-glucuronide [endoplasmic reticulum] + 1.00644e-06 prot_P08236 [extracellular] => glucuronate [endoplasmic reticulum] + cerivastatin-M23 [endoplasmic reticulum]. beta-glucuronidase of cerivastatin-M23-glucuronide to M23 form (No1), encoded by GUSB.
- UDP-glucuronate + cerivastatin-M23 => pmet_CVM23GLUChc in the endoplasmic reticulum. glucuronidation of cerivastatin-M23 (arm), encoded by UGT1A1 or UGT1A3.
- HCO3- [cytosol] + 2-hydroxy-atorvastatin-acid / ortho-hydroxy-atorvastatin acid [extracellular] => HCO3- [extracellular] + 2-hydroxy-atorvastatin-acid / ortho-hydroxy-atorvastatin acid [cytosol]. uptake of 2-hydroxy-atorvastatin-acid into hepatocytes, encoded by SLCO1B1 or SLCO2B1.
- HCO3- [extracellular] + 2-hydroxy-atorvastatin-acid / ortho-hydroxy-atorvastatin acid [cytosol] => HCO3- [cytosol] + 2-hydroxy-atorvastatin-acid / ortho-hydroxy-atorvastatin acid [extracellular]. uptake of 2-hydroxy-atorvastatin-acid into hepatocytes (reversible), encoded by SLCO1B1 or SLCO2B1.
- HCO3- [cytosol] + 2-hydroxy-atorvastatin-lactone / ortho-hydroxy-atorvastatin lactone [extracellular] => HCO3- [extracellular] + 2-hydroxy-atorvastatin-lactone / ortho-hydroxy-atorvastatin lactone [cytosol]. uptake of 2-hydroxy-atorvastatin-lactone into hepatocytes, encoded by SLCO1B1 or SLCO2B1.
- HCO3- [extracellular] + 2-hydroxy-atorvastatin-lactone / ortho-hydroxy-atorvastatin lactone [cytosol] => HCO3- [cytosol] + 2-hydroxy-atorvastatin-lactone / ortho-hydroxy-atorvastatin lactone [extracellular]. uptake of 2-hydroxy-atorvastatin-lactone into hepatocytes (reversible), encoded by SLCO1B1 or SLCO2B1.
- HCO3- [cytosol] + 3'-alpha,5'beta-dihydroxy-pravastatin / 3'-alpha5'beta6'beta-trihydroxy pravastatin [extracellular] => HCO3- [extracellular] + 3'-alpha,5'beta-dihydroxy-pravastatin / 3'-alpha5'beta6'beta-trihydroxy pravastatin [cytosol]. uptake of 3-alpha-5-beta-dihydroxy pravastatin by hepatocytes, encoded by SLCO1B1 or SLCO2B1.
- HCO3- [extracellular] + 3'-alpha,5'beta-dihydroxy-pravastatin / 3'-alpha5'beta6'beta-trihydroxy pravastatin [cytosol] => HCO3- [cytosol] + 3'-alpha,5'beta-dihydroxy-pravastatin / 3'-alpha5'beta6'beta-trihydroxy pravastatin [extracellular]. uptake of 3-alpha-5-beta-dihydroxy pravastatin by hepatocytes (reversible), encoded by SLCO1B1 or SLCO2B1.
- HCO3- [cytosol] + 3'-S-hydroxy-pravastatin [extracellular] => HCO3- [extracellular] + 3'-S-hydroxy-pravastatin [cytosol]. uptake of 3-hydroxy pravastatin by hepatocytes, encoded by SLCO1B1 or SLCO2B1.
- ATP [cytosol] + H2O [cytosol] + 3'-S-hydroxy-pravastatin [cytosol] => ADP [cytosol] + H+ [cytosol] + Pi [cytosol] + 3'-S-hydroxy-pravastatin [extracellular]. efflux of 3-S-hydroxy-pravastatin into bile, encoded by ABCC2 or ABCB11 or ABCG2.
- ATP + CoA + 3'-S-hydroxy-pravastatin => AMP + PPi + 3'-S-hydroxy-pravastatin-CoA in the cytosol. 3HPVSCOAhc, no gene assigned.
- 3'-S-hydroxy-pravastatin-CoA [cytosol] => 3'-S-hydroxy-pravastatin-CoA [peroxisome]. 3HPVSCOAitx, no gene assigned.
- 3'-S-hydroxy-pravastatin-CoA [peroxisome] => 3'-S-hydroxy-pravastatin-CoA [cytosol]. 3HPVSCOAitx (reversible), no gene assigned.
- 3'-S-hydroxy-pravastatin-CoA [cytosol] => 3'-S-hydroxy-pravastatin-CoA [mitochondria]. 3HPVSCOAitm (reversible), no gene assigned.
- 3'-S-hydroxy-pravastatin-CoA [mitochondria] => 3'-S-hydroxy-pravastatin-CoA [cytosol]. 3HPVSCOAitm, no gene assigned.
- 2 CoA + 2 FAD + 2 H2O + 2 NAD+ + 3'-S-hydroxy-pravastatin-CoA => pmet_3HPVSTETCOAhcm in the mitochondria. beta oxidation of 3-S-hydroxy-pravastatin-CoA to tatranor-CoA derivative in hepatocytes, mitochondria (arm), encoded by ACADVL or HADHA or HADHB.
- 2 CoA + 2 H2O + 2 NAD+ + O2 + 3'-S-hydroxy-pravastatin-CoA => pmet_3HPVSTETCOAhcx in the peroxisome. beta oxidation of 3-S-hydroxy-pravastatin-CoA to tetranor-CoA in hepatocytes, peroxisomes (arm), encoded by ACAA1 or EHHADH or HSD17B4 or ACOX1.
- HCO3- [extracellular] + 3'-S-hydroxy-pravastatin [cytosol] => HCO3- [cytosol] + 3'-S-hydroxy-pravastatin [extracellular]. uptake of 3-hydroxy pravastatin by hepatocytes (reversible), encoded by SLCO1B1 or SLCO2B1.
- HCO3- [cytosol] + 3-alpha-iso-pravastatin [extracellular] => HCO3- [extracellular] + 3-alpha-iso-pravastatin [cytosol]. uptake of 3-alpha-iso-pravastatin by hepatocytes, encoded by SLCO1B1 or SLCO2B1.
- ATP [cytosol] + H2O [cytosol] + 3-alpha-iso-pravastatin [cytosol] => ADP [cytosol] + H+ [cytosol] + Pi [cytosol] + 3-alpha-iso-pravastatin [extracellular]. efflux of 3-alpha-iso-pravastatin into bile, encoded by ABCC2 or ABCB11 or ABCG2.
- HCO3- [extracellular] + 3-alpha-iso-pravastatin [cytosol] => HCO3- [cytosol] + 3-alpha-iso-pravastatin [extracellular]. uptake of 3-alpha-iso-pravastatin by hepatocytes (reversible), encoded by SLCO1B1 or SLCO2B1.
- HCO3- [cytosol] + 4-hydroxy-atorvastatin-acid / para-hydroxy-atorvastatin acid [extracellular] => HCO3- [extracellular] + 4-hydroxy-atorvastatin-acid / para-hydroxy-atorvastatin acid [cytosol]. uptake of 4-hydroxy-atorvastatin-acid into hepatocytes, encoded by SLCO1B1 or SLCO2B1.
- ATP + 4-hydroxy-atorvastatin-acid / para-hydroxy-atorvastatin acid => AMP + PPi + 4-hydroxy-atorvastatin-lactone / para-hydroxy-atorvastatin lactone in the cytosol. conversion of 4-hydroxy-atorvastatin-lactone to its acid form in hepatocytes, encoded by CYP3A5 or CYP3A4.
- HCO3- [extracellular] + 4-hydroxy-atorvastatin-lactone / para-hydroxy-atorvastatin lactone [cytosol] => HCO3- [cytosol] + 4-hydroxy-atorvastatin-lactone / para-hydroxy-atorvastatin lactone [extracellular]. uptake of 4-hydroxy-atorvastatin-lactone into hepatocytes (reversible), encoded by SLCO1B1 or SLCO2B1.
- HCO3- [cytosol] + 4-hydroxy-atorvastatin-lactone / para-hydroxy-atorvastatin lactone [extracellular] => HCO3- [extracellular] + 4-hydroxy-atorvastatin-lactone / para-hydroxy-atorvastatin lactone [cytosol]. uptake of 4-hydroxy-atorvastatin-lactone into hepatocytes, encoded by SLCO1B1 or SLCO2B1.
- H2O [cytosol] + 4-hydroxy-atorvastatin-lactone / para-hydroxy-atorvastatin lactone [cytosol] + 2.20109e-08 prot_Q15166 [extracellular] => H+ [cytosol] + 4-hydroxy-atorvastatin-acid / para-hydroxy-atorvastatin acid [cytosol]. conversion of 4-hydroxy-atorvastatin-lactone to its acid form in hepatocytes (No1), encoded by PON3.
- HCO3- [extracellular] + 4-hydroxy-atorvastatin-acid / para-hydroxy-atorvastatin acid [cytosol] => HCO3- [cytosol] + 4-hydroxy-atorvastatin-acid / para-hydroxy-atorvastatin acid [extracellular]. uptake of 4-hydroxy-atorvastatin-acid into hepatocytes (reversible), encoded by SLCO1B1 or SLCO2B1.
- HCO3- [cytosol] + 6-epipravastatin [extracellular] => HCO3- [extracellular] + 6-epipravastatin [cytosol]. uptake of 6-epi-pravastatin by hepatocytes, encoded by SLCO1B1 or SLCO2B1.
- ATP [cytosol] + H2O [cytosol] + 6-epipravastatin [cytosol] => ADP [cytosol] + H+ [cytosol] + Pi [cytosol] + 6-epipravastatin [extracellular]. efflux of 6-epipravastatin into bile, encoded by ABCC2 or ABCB11 or ABCG2.
- HCO3- [extracellular] + 6-epipravastatin [cytosol] => HCO3- [cytosol] + 6-epipravastatin [extracellular]. uptake of 6-epi-pravastatin by hepatocytes (reversible), encoded by SLCO1B1 or SLCO2B1.
- HCO3- [cytosol] + atorvastatin-acid [extracellular] => HCO3- [extracellular] + atorvastatin-acid [cytosol]. uptake of atorvastatin by enterocytes, encoded by SLCO2B1.
- atorvastatin-acid [cytosol] => atorvastatin-acid [endoplasmic reticulum]. ATVACIDitr, no gene assigned.
- atorvastatin-acid [endoplasmic reticulum] => atorvastatin-acid [cytosol]. ATVACIDitr (reversible), no gene assigned.
- H+ [cytosol] + atorvastatin-acid [cytosol] => H+ [extracellular] + atorvastatin-acid [extracellular]. uptake of atorvastatin by enterocytes by MCT1 (reversible), encoded by SLC16A1.
- H+ [extracellular] + atorvastatin-acid [extracellular] => H+ [cytosol] + atorvastatin-acid [cytosol]. uptake of atorvastatin by enterocytes by MCT1, encoded by SLC16A1.
- HCO3- [extracellular] + atorvastatin-acid [cytosol] => HCO3- [cytosol] + atorvastatin-acid [extracellular]. uptake of atorvastatin by enterocytes (reversible), encoded by SLCO2B1.
- HCO3- [cytosol] + atorvastatin-lactone [extracellular] => HCO3- [extracellular] + atorvastatin-lactone [cytosol]. uptake of atorvastatin-lactone into hepatocytes, encoded by SLCO1B1 or SLCO2B1.
- atorvastatin-lactone [cytosol] => atorvastatin-lactone [endoplasmic reticulum]. ATVLACitr, no gene assigned.
- atorvastatin-lactone [endoplasmic reticulum] => atorvastatin-lactone [cytosol]. ATVLACitr (reversible), no gene assigned.
- HCO3- [extracellular] + atorvastatin-lactone [cytosol] => HCO3- [cytosol] + atorvastatin-lactone [extracellular]. uptake of atorvastatin-lactone into hepatocytes (reversible), encoded by SLCO1B1 or SLCO2B1.
- HCO3- [cytosol] + cerivastatin [extracellular] => HCO3- [extracellular] + cerivastatin [cytosol]. cerivastatin uptake by hepatocytes, encoded by SLCO1B1.
- cerivastatin [cytosol] => cerivastatin [endoplasmic reticulum]. CRVSitr, no gene assigned.
- cerivastatin [endoplasmic reticulum] => cerivastatin [cytosol]. CRVSitr (reversible), no gene assigned.
- HCO3- [extracellular] + cerivastatin [cytosol] => HCO3- [cytosol] + cerivastatin [extracellular]. cerivastatin uptake by hepatocytes (reversible), encoded by SLCO1B1.
- HCO3- [cytosol] + fluvastatin [extracellular] => HCO3- [extracellular] + fluvastatin [cytosol]. uptake of fluvastatin by enterocytes, encoded by SLCO2B1.
- fluvastatin [cytosol] => fluvastatin [peroxisome]. FVSitx, no gene assigned.
- fluvastatin [peroxisome] => fluvastatin [cytosol]. FVSitx (reversible), no gene assigned.
- ATP + CoA + fluvastatin => AMP + PPi + fluvastatin-CoA form in the cytosol. FVSCOAhc, no gene assigned.
- fluvastatin-CoA form [cytosol] => fluvastatin-CoA form [peroxisome]. FVSCOAitx, no gene assigned.
- fluvastatin-CoA form [peroxisome] => fluvastatin-CoA form [cytosol]. FVSCOAitx (reversible), no gene assigned.
- 4 CoA + 4 NAD+ + NADPH + 2 O2 + fluvastatin-CoA form => pmet_PROFVSCOAhc in the peroxisome. beta oxidation (4 cycles) & CYP oxidation of fluvastatin-CoA to des-isoproylpropionic-acid-fluvastatin-CoA in hepatocytes (arm), encoded by ACAA1 or EHHADH or HSD17B4 or CYP2C9 or ACOX1.
- fluvastatin [cytosol] => fluvastatin [endoplasmic reticulum]. FVSitr, no gene assigned.
- fluvastatin [endoplasmic reticulum] => fluvastatin [cytosol]. FVSitr (reversible), no gene assigned.
- HCO3- [extracellular] + fluvastatin [cytosol] => HCO3- [cytosol] + fluvastatin [extracellular]. uptake of fluvastatin by enterocytes (reversible), encoded by SLCO2B1.
- HCO3- [cytosol] + pitavastatin [extracellular] => HCO3- [extracellular] + pitavastatin [cytosol]. uptake of pitavastatin by enterocytes, encoded by SLCO1A2 or SLCO2B1.
- HCO3- [extracellular] + pitavastatin [cytosol] => HCO3- [cytosol] + pitavastatin [extracellular]. uptake of pitavastatin by enterocytes (reversible), encoded by SLCO1A2 or SLCO2B1.
- HCO3- [cytosol] + pravastatin [extracellular] => HCO3- [extracellular] + pravastatin [cytosol]. uptake of pravastatin by enterocytes, encoded by SLCO2B1.
- HCO3- [extracellular] + pravastatin [cytosol] => HCO3- [cytosol] + pravastatin [extracellular]. uptake of pravastatin by enterocytes (reversible), encoded by SLCO2B1.
- HCO3- [cytosol] + rosuvastatin [extracellular] => HCO3- [extracellular] + rosuvastatin [cytosol]. uptake of rosuvastatin by enterocytes, encoded by SLCO1A2 or SLCO2B1.
- HCO3- [extracellular] + rosuvastatin [cytosol] => HCO3- [cytosol] + rosuvastatin [extracellular]. uptake of rosuvastatin by enterocytes (reversible), encoded by SLCO1A2 or SLCO2B1.
- HCO3- [cytosol] + simvastatin lactone form [extracellular] => HCO3- [extracellular] + simvastatin lactone form [cytosol]. uptake of simvastatin by hepatocytes, encoded by SLCO1B1.
- HCO3- [extracellular] + simvastatin lactone form [cytosol] => HCO3- [cytosol] + simvastatin lactone form [extracellular]. uptake of simvastatin by hepatocytes (reversible), encoded by SLCO1B1.
- H2O [cytosol] + simvastatin lactone form [cytosol] + 2.20109e-08 prot_Q15166 [extracellular] => H+ [cytosol] + simvastatin dihydroxy acid form [cytosol]. conversion of simvastatin pro-drug to active form (No1), encoded by PON3.
- simvastatin dihydroxy acid form [cytosol] => simvastatin dihydroxy acid form [extracellular]. efflux of simvastatin dihydroxy acid form into hepatic vein, no gene assigned.
- simvastatin dihydroxy acid form [extracellular] => simvastatin dihydroxy acid form [cytosol]. efflux of simvastatin dihydroxy acid form into hepatic vein (reversible), no gene assigned.
- ATP + simvastatin dihydroxy acid form => AMP + PPi + simvastatin lactone form in the cytosol. conversion of open acid form to lactone form of simvastatin, encoded by UGT1A1 or UGT1A3.
- simvastatin dihydroxy acid form [cytosol] => simvastatin dihydroxy acid form [endoplasmic reticulum]. SMVACIDitr, no gene assigned.
- simvastatin dihydroxy acid form [endoplasmic reticulum] => simvastatin dihydroxy acid form [cytosol]. SMVACIDitr (reversible), no gene assigned.
- UDP-glucuronate + simvastatin dihydroxy acid form => pmet_SMVGLUChep in the endoplasmic reticulum. glucuronidation of the open acid form of simvastatin (arm), encoded by UGT1A1 or UGT1A3.
- rosuvastatin [cytosol] => rosuvastatin [endoplasmic reticulum]. RSVitr, no gene assigned.
- 2 UDP-glucuronate + rosuvastatin => 2 UDP + rosuvastatin-glucuronide in the endoplasmic reticulum. glucuronidation of rosuvastatin in hepatocytes, no gene assigned.
- rosuvastatin-glucuronide => 2 glucuronate + rosuvastatin-5S-lactone in the endoplasmic reticulum. spontaneous conversion to rosuvastatin-5S-lactone in hepatocytes, no gene assigned.
- rosuvastatin-5S-lactone [endoplasmic reticulum] => rosuvastatin-5S-lactone [cytosol]. RSVLACitr (reversible), no gene assigned.
- ATP [cytosol] + H2O [cytosol] + rosuvastatin-5S-lactone [cytosol] => ADP [cytosol] + H+ [cytosol] + Pi [cytosol] + rosuvastatin-5S-lactone [extracellular]. efflux of rosuvastatin-5S-lactone into bile, encoded by ABCG2.
- rosuvastatin-5S-lactone [cytosol] => rosuvastatin-5S-lactone [endoplasmic reticulum]. RSVLACitr, no gene assigned.
- 2 H2O [cytosol] + rosuvastatin-5S-lactone [cytosol] + 2.20109e-08 prot_Q15166 [extracellular] => 2 H+ [cytosol] + rosuvastatin [cytosol]. conversion of lactone to open acid form of rosuvastatin (No1), encoded by PON3.
- rosuvastatin [endoplasmic reticulum] => rosuvastatin [cytosol]. RSVitr (reversible), no gene assigned.
- H+ [endoplasmic reticulum] + NADPH [endoplasmic reticulum] + O2 [endoplasmic reticulum] + 2 SAH [endoplasmic reticulum] + rosuvastatin [endoplasmic reticulum] + 1.17702e-05 prot_P11712 [extracellular] => H2O2 [endoplasmic reticulum] + NADP+ [endoplasmic reticulum] + 2 SAM [endoplasmic reticulum] + N-desmethyl-rosuvastatin [endoplasmic reticulum]. demethylation of rosuvastatin in hepatocytes (No1), encoded by CYP2C9.
- N-desmethyl-rosuvastatin [endoplasmic reticulum] => N-desmethyl-rosuvastatin [cytosol]. NDERSVitr (reversible), no gene assigned.
- ATP [cytosol] + H2O [cytosol] + N-desmethyl-rosuvastatin [cytosol] => ADP [cytosol] + H+ [cytosol] + Pi [cytosol] + N-desmethyl-rosuvastatin [extracellular]. efflux of N-desmethyl-rosuvastatin into bile, encoded by ABCG2.
- N-desmethyl-rosuvastatin [cytosol] => N-desmethyl-rosuvastatin [endoplasmic reticulum]. NDERSVitr, no gene assigned.
- pravastatin => 3-alpha-iso-pravastatin in the cytosol. isomerization of pravastatin to 3-alpha-iso-pravastatin in hepatocytes, no gene assigned.
- 3-alpha-iso-pravastatin [cytosol] => 3-alpha-iso-pravastatin [endoplasmic reticulum]. 3ISPVSitr (reversible), no gene assigned.
- 3-alpha-iso-pravastatin [endoplasmic reticulum] => 3-alpha-iso-pravastatin [cytosol]. 3ISPVSitr, no gene assigned.
- H+ [endoplasmic reticulum] + NADPH [endoplasmic reticulum] + O2 [endoplasmic reticulum] + 3-alpha-iso-pravastatin [endoplasmic reticulum] + 2.17865e-05 prot_P08684 [extracellular] => H2O [endoplasmic reticulum] + NADP+ [endoplasmic reticulum] + 5,6-epoxy-3-alpha-iso-pravastatin [endoplasmic reticulum]. oxidation of 3-alpha-iso-pravastatin to 5,6-epoxy-3-alpha-iso-pravastatin in hepatocytes (No1), encoded by CYP3A4.
- H+ [endoplasmic reticulum] + NADPH [endoplasmic reticulum] + O2 [endoplasmic reticulum] + 3-alpha-iso-pravastatin [endoplasmic reticulum] + 2.17865e-05 prot_P08684 [extracellular] => H2O [endoplasmic reticulum] + NADP+ [endoplasmic reticulum] + 7-hydroxy-3-alpha-iso-pravastatin [endoplasmic reticulum]. oxidation of 3-alpha-iso-pravastatin to 7-hydroxy-3-alpha-iso-pravastatin in hepatocytes (No1), encoded by CYP3A4.
- 7-hydroxy-3-alpha-iso-pravastatin [endoplasmic reticulum] => 7-hydroxy-3-alpha-iso-pravastatin [cytosol]. 7HPVSitr, no gene assigned.
- 7-hydroxy-3-alpha-iso-pravastatin [cytosol] => 7-hydroxy-3-alpha-iso-pravastatin [endoplasmic reticulum]. 7HPVSitr (reversible), no gene assigned.
- pravastatin [cytosol] => pravastatin [endoplasmic reticulum]. PVSitr, no gene assigned.
- pravastatin [endoplasmic reticulum] => pravastatin [cytosol]. PVSitr (reversible), no gene assigned.
- H+ [endoplasmic reticulum] + 2 NADPH [endoplasmic reticulum] + 2 O2 [endoplasmic reticulum] + pravastatin [endoplasmic reticulum] + 4.3573e-05 prot_P08684 [extracellular] => 2 H2O [endoplasmic reticulum] + 2 NADP+ [endoplasmic reticulum] + 3'-alpha,5'beta-dihydroxy-pravastatin / 3'-alpha5'beta6'beta-trihydroxy pravastatin [endoplasmic reticulum]. conversion of pravastatin to 3-alpha-5-beta-dihydroxy pravastatin in entercoytes (No1), encoded by CYP3A4.
- H+ + NADPH + O2 + pravastatin => pmet_3HPVShc in the endoplasmic reticulum. oxidation of pravastatin to 3-hydroxy pravastatin in hepatocytes (arm), encoded by CYP3A4 or CYP4F2 or CYP4F3.
- 6 H+ [endoplasmic reticulum] + NADPH [endoplasmic reticulum] + 5 SAH [endoplasmic reticulum] + pravastatin [endoplasmic reticulum] + 2.17865e-05 prot_P08684 [extracellular] => 2 H2O [endoplasmic reticulum] + NADP+ [endoplasmic reticulum] + 5 SAM [endoplasmic reticulum] + desacyl dehydro-pravastatin [endoplasmic reticulum]. oxidation of pravastatin to desacyl pravastatin in hepatocytes (No1), encoded by CYP3A4.
- desacyl dehydro-pravastatin [endoplasmic reticulum] => desacyl dehydro-pravastatin [cytosol]. DSPVSitr, no gene assigned.
- desacyl dehydro-pravastatin [cytosol] => desacyl dehydro-pravastatin [endoplasmic reticulum]. DSPVSitr (reversible), no gene assigned.
- 2 H+ [endoplasmic reticulum] + 2 NADPH [endoplasmic reticulum] + 2 O2 [endoplasmic reticulum] + pravastatin [endoplasmic reticulum] + 4.3573e-05 prot_P08684 [extracellular] => H2O2 [endoplasmic reticulum] + 2 NADP+ [endoplasmic reticulum] + triol metabolite of pravastatin [endoplasmic reticulum]. formation of triol metabolite of pravastatin in hepatocytes (No1), encoded by CYP3A4.
- triol metabolite of pravastatin [endoplasmic reticulum] => triol metabolite of pravastatin [cytosol]. TRIPVSitr, no gene assigned.
- triol metabolite of pravastatin [cytosol] => triol metabolite of pravastatin [endoplasmic reticulum]. TRIPVSitr (reversible), no gene assigned.
- H+ [endoplasmic reticulum] + NADPH [endoplasmic reticulum] + O2 [endoplasmic reticulum] + triol metabolite of pravastatin [endoplasmic reticulum] + 2.17865e-05 prot_P08684 [extracellular] => 2 H2O [endoplasmic reticulum] + NADP+ [endoplasmic reticulum] + 3-keto-5,6,-dihydroxy-pravastatin [endoplasmic reticulum]. oxidation of triol metabolite to 3-keto-5,6,-dihydroxy-pravastatin in hepatocytes (No1), encoded by CYP3A4.
- 3-keto-5,6,-dihydroxy-pravastatin [endoplasmic reticulum] => 3-keto-5,6,-dihydroxy-pravastatin [cytosol]. 56DHPVSitr, no gene assigned.
- 3-keto-5,6,-dihydroxy-pravastatin [cytosol] => 3-keto-5,6,-dihydroxy-pravastatin [endoplasmic reticulum]. 56DHPVSitr (reversible), no gene assigned.
- ATP [cytosol] + H2O [cytosol] + pitavastatin [cytosol] => ADP [cytosol] + H+ [cytosol] + Pi [cytosol] + pitavastatin [extracellular]. efflux of pitavastatin by BCRP from the enterocytes into lumen, encoded by ABCG2.
- H+ + NADPH + O2 + fluvastatin => pmet_5OHFVShc in the endoplasmic reticulum. oxidation of fluvastatin to 5-hydroxy-fluvastatin in hepatocytes (arm), encoded by CYP2D6 or CYP2C9 or CYP2C8 or CYP3A4.
- H+ [endoplasmic reticulum] + NADPH [endoplasmic reticulum] + O2 [endoplasmic reticulum] + fluvastatin [endoplasmic reticulum] + 1.17702e-05 prot_P11712 [extracellular] => H2O [endoplasmic reticulum] + NADP+ [endoplasmic reticulum] + 6-hydroxy-fluvastatin [endoplasmic reticulum]. oxidation of fluvastatin to 6-hydroxy-fluvastatin in hepatocytes (No1), encoded by CYP2C9.
- 4 H+ [endoplasmic reticulum] + NADPH [endoplasmic reticulum] + O2 [endoplasmic reticulum] + 3 SAH [endoplasmic reticulum] + fluvastatin [endoplasmic reticulum] + 1.17702e-05 prot_P11712 [extracellular] => H2O2 [endoplasmic reticulum] + NADP+ [endoplasmic reticulum] + 3 SAM [endoplasmic reticulum] + N-desisopropyl-fluvastatin [endoplasmic reticulum]. oxidation of fluvastatin to N-desisopropyl-fluvastatin in hepatocytes (No1), encoded by CYP2C9.